KBase model GCF_000277125.1: Transport
Organism: Mycobacterium intracellulare ATCC 13950
47 reactions and 38 genes.
The model file names no subsystems; reactions are grouped by the subsystem or pathway that their identifiers have in BiGG, VMH, KEGG or MetaCyc, so a group may be only a fragment of its pathway.

- H2O [cytosol] + ATP [cytosol] + Pb [cytosol] → ADP [cytosol] + Phosphate [cytosol] + H+ [cytosol] + Pb [extracellular space]. Lead (Pb+2) ABC transporter, encoded by OCU_RS49620 and OCU_RS36300.
- H2O [cytosol] + ATP [cytosol] + L-alanylglycine [extracellular space] → ADP [cytosol] + Phosphate [cytosol] + H+ [cytosol] + L-alanylglycine [cytosol]. oligopeptide-transporting ATPase (EC 3.6.3.23, 3.A.1.5.-), encoded by OCU_RS32670 or OCU_RS27045 or (OCU_RS32660 and OCU_RS40950).
- H2O [cytosol] + ATP [cytosol] + ala-L-Thr-L [extracellular space] → ADP [cytosol] + Phosphate [cytosol] + H+ [cytosol] + ala-L-Thr-L [cytosol]. Dipeptide transport via ABC system (ala-thr) (EC 3.A.1.5.-), encoded by OCU_RS32670 or OCU_RS27045 or (OCU_RS32660 and OCU_RS40950).
- PPi [cytosol] + H+ [cytosol] → PPi [extracellular space] + H+ [extracellular space]. phosphate ABC transporter permease protein, encoded by OCU_RS46690.
- H2O [cytosol] + ATP [cytosol] + ala-L-glu-L [extracellular space] → ADP [cytosol] + Phosphate [cytosol] + H+ [cytosol] + ala-L-glu-L [cytosol]. Dipeptide transport via ABC system (ala-glu) (EC 3.A.1.5.-), encoded by OCU_RS32670 or OCU_RS27045 or (OCU_RS32660 and OCU_RS40950).
- H2O [cytosol] + ATP [cytosol] + Cys-Gly [extracellular space] → ADP [cytosol] + Phosphate [cytosol] + H+ [cytosol] + Cys-Gly [cytosol]. oligopeptide-transporting ATPase (EC 3.6.3.23, 3.A.1.5.-), encoded by OCU_RS32670 or OCU_RS27045 or (OCU_RS32660 and OCU_RS40950).
- NH3 [extracellular space] ⇌ NH3 [cytosol]. Ammonia transport via diffusion, encoded by OCU_RS42555 and OCU_RS39165.
- H2O [cytosol] + ATP [cytosol] + Ni2+ [extracellular space] → ADP [cytosol] + Phosphate [cytosol] + H+ [cytosol] + Ni2+ [cytosol]. nickel transport via ABC system (EC 3.6.3.24, 7.2.2.i), encoded by nicT.
- H2O [cytosol] + ATP [cytosol] + hexanesulfonate [extracellular space] → ADP [cytosol] + Phosphate [cytosol] + H+ [cytosol] + hexanesulfonate [cytosol]. hexanesulfonate transport via ABC system, encoded by OCU_RS36765 and OCU_RS36770 and OCU_RS48420.
- H2O [cytosol] + ATP [cytosol] + Gly-Met [extracellular space] → ADP [cytosol] + Phosphate [cytosol] + H+ [cytosol] + Gly-Met [cytosol]. oligopeptide-transporting ATPase (EC 3.6.3.23, 3.A.1.5.-), encoded by OCU_RS32670 or OCU_RS27045 or (OCU_RS32660 and OCU_RS40950).
- H+ [extracellular space] + GABA [extracellular space] ⇌ H+ [cytosol] + GABA [cytosol]. Proline-specific permease, encoded by OCU_RS46825.
- 0.5 O2 [cytosol] + 2.5 H+ [cytosol] + Ubiquinol-8 [cytosol] → H2O [cytosol] + 2.5 H+ [extracellular space] + Ubiquinone-8 [cytosol]. cytochrome oxidase bo3 (ubiquinol-8: 2.5 protons), encoded by (cydB and OCU_RS39535) or sdhC or (qcrB and qcrA) or (cydD and cydC).
- H2O [cytosol] + ATP [cytosol] + ala-L-asp-L [extracellular space] → ADP [cytosol] + Phosphate [cytosol] + H+ [cytosol] + ala-L-asp-L [cytosol]. oligopeptide-transporting ATPase (EC 3.6.3.23, 3.A.1.5.-), encoded by OCU_RS32670 or OCU_RS27045 or (OCU_RS32660 and OCU_RS40950).
- H2O [cytosol] + ATP [cytosol] + Gly-Phe [extracellular space] → ADP [cytosol] + Phosphate [cytosol] + H+ [cytosol] + Gly-Phe [cytosol]. Gly-Phe ABC transporters (EC 3.A.1.5.-), encoded by OCU_RS32670 or OCU_RS27045 or (OCU_RS32660 and OCU_RS40950).
- H2O [cytosol] + ATP [cytosol] + Gly-Cys [extracellular space] → ADP [cytosol] + Phosphate [cytosol] + H+ [cytosol] + Gly-Cys [cytosol]. Gly-Cys ABC transporters (EC 3.A.1.5.-), encoded by OCU_RS32670 or OCU_RS27045 or (OCU_RS32660 and OCU_RS40950).
- H2O [cytosol] + ATP [cytosol] + Gly-Gln [extracellular space] → ADP [cytosol] + Phosphate [cytosol] + H+ [cytosol] + Gly-Gln [cytosol]. oligopeptide-transporting ATPase (EC 3.6.3.23, 3.A.1.5.-), encoded by OCU_RS32670 or OCU_RS27045 or (OCU_RS32660 and OCU_RS40950).
- H2O [cytosol] + ATP [cytosol] + 2 Citrate [extracellular space] + fe3 [extracellular space] → ADP [cytosol] + Phosphate [cytosol] + H+ [cytosol] + 2 Citrate [cytosol] + fe3 [cytosol]. iron (III) dicitrate transport via ABC system, encoded by OCU_RS43170.
- Arsenate [cytosol] → Arsenate [extracellular space]. Arsenate transporter, encoded by OCU_RS27400.
- Phosphate [cytosol] + H+ [cytosol] → Phosphate [extracellular space] + H+ [extracellular space]. Inorganic phosphate transporter (EC 2.A.20.-.-), encoded by OCU_RS46690.
- Zn2+ [cytosol] + H+ [extracellular space] + K+ [extracellular space] ⇌ Zn2+ [extracellular space] + H+ [cytosol] + K+ [cytosol]. ZN2t4, encoded by OCU_RS41435 and OCU_RS47645 and OCU_RS36355.
- H2O [cytosol] + ATP [cytosol] + Gly-Tyr [extracellular space] → ADP [cytosol] + Phosphate [cytosol] + H+ [cytosol] + Gly-Tyr [cytosol]. Gly-Try ABC transporters (EC 3.A.1.5.-), encoded by OCU_RS32670 or OCU_RS27045 or (OCU_RS32660 and OCU_RS40950).
- H+ [cytosol] + Na+ [extracellular space] ⇌ H+ [extracellular space] + Na+ [cytosol]. Proton sodium antiport, encoded by (OCU_RS41085 and OCU_RS35440) or (OCU_RS41085 and OCU_RS35440).
- Co2+ [cytosol] ⇌ Co2+ [extracellular space]. cobalt transport in/out via permease (no H+), encoded by OCU_RS45035 and corA.
- Cl- [cytosol] ⇌ Cl- [extracellular space]. chlorideion transport out via diffusion, encoded by OCU_RS48390.
- H2O [cytosol] + ATP [cytosol] + Ala-Leu [extracellular space] → ADP [cytosol] + Phosphate [cytosol] + H+ [cytosol] + Ala-Leu [cytosol]. oligopeptide-transporting ATPase (EC 3.6.3.23, 3.A.1.5.-), encoded by OCU_RS32670 or OCU_RS27045 or (OCU_RS32660 and OCU_RS40950).
- H+ [extracellular space] + K+ [extracellular space] + Cd2+ [cytosol] ⇌ H+ [cytosol] + K+ [cytosol] + Cd2+ [extracellular space]. cadminum transport out via antiport, encoded by OCU_RS41435 and OCU_RS47645 and OCU_RS36355.
- H2O [cytosol] + ATP [cytosol] + L-Cysteate [extracellular space] → ADP [cytosol] + Phosphate [cytosol] + H+ [cytosol] + L-Cysteate [cytosol]. cysteate transport via ABC system, encoded by OCU_RS36765 and OCU_RS36770 and OCU_RS48420.
- H2O [cytosol] + ATP [cytosol] + gly-asp-L [extracellular space] → ADP [cytosol] + Phosphate [cytosol] + H+ [cytosol] + gly-asp-L [cytosol]. oligopeptide-transporting ATPase (EC 3.6.3.23), encoded by OCU_RS32670 or OCU_RS27045 or (OCU_RS32660 and OCU_RS40950).
- H2O [cytosol] + ATP [cytosol] + Fe(III)dicitrate [extracellular space] → ADP [cytosol] + Phosphate [cytosol] + H+ [cytosol] + Fe(III)dicitrate [cytosol]. Fe(III)dicitrate-ABC transport (EC 3.6.3.34, 7.2.2.r), encoded by OCU_RS43170.
- H+ [extracellular space] + Nitrate [extracellular space] ⇌ H+ [cytosol] + Nitrate [cytosol]. nitrate transport in via proton symport, encoded by OCU_RS48290 and OCU_RS48265.
- H2O [cytosol] + ATP [cytosol] + MOPS [extracellular space] → ADP [cytosol] + Phosphate [cytosol] + H+ [cytosol] + MOPS [cytosol]. MOPS transport via ABC system, encoded by OCU_RS36765 and OCU_RS36770 and OCU_RS48420.
- H2O [cytosol] + ATP [cytosol] + gly-pro-L [extracellular space] → ADP [cytosol] + Phosphate [cytosol] + H+ [cytosol] + gly-pro-L [cytosol]. Dipeptide transport via ABC system (gly-pro-L) (EC 3.A.1.5.-), encoded by OCU_RS32670 or OCU_RS27045 or (OCU_RS32660 and OCU_RS40950).
- 0.5 O2 [cytosol] + 6 H+ [cytosol] + 2 Cytochrome c2+ [cytosol] ⇌ H2O [cytosol] + 4 H+ [extracellular space] + 2 Cytochrome c3+ [cytosol]. cytochrome-c oxidase (H+/e- = 2) (EC 1.9.3.1), encoded by ctaE and OCU_RS29125 and ctaD and ctaC.
- H2O [cytosol] + ATP [cytosol] + Gly-Leu [extracellular space] → ADP [cytosol] + Phosphate [cytosol] + H+ [cytosol] + Gly-Leu [cytosol]. Gly-Leu ABC transporters (EC 3.A.1.5.-), encoded by OCU_RS32670 or OCU_RS27045 or (OCU_RS32660 and OCU_RS40950).
- O2 [extracellular space] ⇌ O2 [cytosol]. O2 transport via diffusion, no gene assigned.
- H2O [cytosol] + ATP [cytosol] + gly-glu-L [extracellular space] → ADP [cytosol] + Phosphate [cytosol] + H+ [cytosol] + gly-glu-L [cytosol]. Dipeptide transport via ABC system (gly-glu), encoded by OCU_RS32670 or OCU_RS27045 or (OCU_RS32660 and OCU_RS40950).
- H2O [cytosol] + ATP [cytosol] + Ala-Gln [extracellular space] → ADP [cytosol] + Phosphate [cytosol] + H+ [cytosol] + Ala-Gln [cytosol]. oligopeptide-transporting ATPase (EC 3.6.3.23, 3.A.1.5.-), encoded by OCU_RS32670 or OCU_RS27045 or (OCU_RS32660 and OCU_RS40950).
- H2O [cytosol] + ATP [cytosol] + met-L-ala-L [extracellular space] → ADP [cytosol] + Phosphate [cytosol] + H+ [cytosol] + met-L-ala-L [cytosol]. Dipeptide transport via ABC system (met-ala) (EC 3.A.1.5.-), encoded by OCU_RS32670 or OCU_RS27045 or (OCU_RS32660 and OCU_RS40950).
- H2O [cytosol] + ATP [cytosol] + gly-asn-L [extracellular space] → ADP [cytosol] + Phosphate [cytosol] + H+ [cytosol] + gly-asn-L [cytosol]. Dipeptide transport via ABC system (gly-asn) (EC 3.A.1.5.-), encoded by OCU_RS32670 or OCU_RS27045 or (OCU_RS32660 and OCU_RS40950).
- H2O [cytosol] + ATP [cytosol] + Ala-His [extracellular space] → ADP [cytosol] + Phosphate [cytosol] + H+ [cytosol] + Ala-His [cytosol]. oligopeptide-transporting ATPase (EC 3.6.3.23, 3.A.1.5.-), encoded by OCU_RS32670 or OCU_RS27045 or (OCU_RS32660 and OCU_RS40950).
- CO2 [extracellular space] ⇌ CO2 [cytosol]. CO2 transporter via diffusion, no gene assigned.
- H2O [cytosol] + ATP [cytosol] + Cu2+ [extracellular space] → ADP [cytosol] + Phosphate [cytosol] + Cu2+ [cytosol] + H+ [cytosol]. Copper transport via ABC system, encoded by OCU_RS49620 and OCU_RS36300.
- H2O [cytosol] + ATP [cytosol] + Cu2+ [cytosol] → ADP [cytosol] + Phosphate [cytosol] + Cu2+ [extracellular space] + H+ [cytosol]. Copper-transporting ATPase (EC 3.6.3.-, 3.6.3.4, 3.A.3.-.-), encoded by OCU_RS49620 and OCU_RS36300.
- H2O [cytosol] + ATP [cytosol] + Mg [extracellular space] → ADP [cytosol] + Phosphate [cytosol] + H+ [cytosol] + Mg [cytosol]. Mg2+-importing ATPase (EC 3.6.3.2, 7.2.2.m), no gene assigned.
- Mg [cytosol] ⇌ Mg [extracellular space]. magnesium transport in/out via permease (no H+) (EC 1.A.35.-.-), encoded by OCU_RS45035 and corA.
- L-Proline [cytosol] ⇌ L-Proline [extracellular space]. EX_pro_L_e, encoded by OCU_RS25685.
- H+ [extracellular space] + L-Proline [extracellular space] ⇌ H+ [cytosol] + L-Proline [cytosol]. L-proline transport in via proton symport, encoded by OCU_RS25685.